One subsystem of EMBL GEMs Bacillus jeddahensis JCE, a genome-scale metabolic model of Bacillus jeddahensis JCE: 3 reactions and 4 genes.
The model file names no subsystems; reactions are grouped by the subsystem or pathway that their identifiers have in BiGG, VMH, KEGG or MetaCyc, so a group may be only a fragment of its pathway.

1. Butyrate kinase, EC 2.7.2.7
   ATP + Butyrate (n-C4:0) → ADP + Butanoyl phosphate  (cytosol)
   Genes: WP_040208187.1

2. Phosphate butyryltransferase, EC 2.3.1.19
   Butanoyl-CoA + Phosphate ⇌ CoA + Butanoyl phosphate  (cytosol)
   Genes: WP_040206855.1 or WP_040208182.1

3. HCO3 equilibration reaction, EC 4.2.1.1
   CO2 + H2O ⇌ H+ + Bicarbonate  (cytosol)
   Genes: WP_040207537.1 (can also be spontaneous)

Genes: WP_040208187.1, WP_040207537.1, WP_040206855.1, WP_040208182.1

Subsystem: Butanoate metabolism